trans-4-hydroxy-L-proline degradation I in an organism or community that the file does not name
Subsystem of iPN730 (itsamit/Lachancea-kluyveri), a genome-scale metabolic model of an organism or community that the file does not name. It holds 3 reactions and 2 genes.
The model file names no subsystems; reactions are grouped by the subsystem or pathway that their identifiers have in BiGG, VMH, KEGG or MetaCyc, so a group may be only a fragment of its pathway.

- 2_Oxoglutarate + (2S,4R)-2-amino-4-hydroxypentanedioate → 4 Hydroxy 2 oxoglutarate + L_Glutamate in the mitochondria. L erythro 4 Hydroxyglutamate2 oxoglutarate aminotransferase mitochondrial (EC 2.6.1.23), encoded by PCCGCIGL_03679.
- 2_Oxoglutarate + (2S,4R)-2-amino-4-hydroxypentanedioate → 4 Hydroxy 2 oxoglutarate + L_Glutamate in the cytosol. L erythro 4 Hydroxyglutamate2 oxoglutarate aminotransferase (EC 2.6.1.23), encoded by PCCGCIGL_03767.
- 2_Oxoglutarate + (2S,4R)-2-amino-4-hydroxypentanedioate → 4 Hydroxy 2 oxoglutarate + L_Glutamate in the peroxisome. L erythro 4 Hydroxyglutamate2 oxoglutarate aminotransferase peroxisomal (EC 2.6.1.23), encoded by PCCGCIGL_03767.

Genes: PCCGCIGL_03679, PCCGCIGL_03767